A KEGG organism pathway
Organism: Listeria monocytogenes L99 (serotype 4a) (Prokaryotes > Bacteria > Bacilli > Listeria)
Derived from the reference map by orthology, which does not show that the pathway is active here.

Reaction sequence 1
Step 1: ADP => dADP. dADP + Thioredoxin disulfide + H2O <=> Thioredoxin + ADP (R02017, EC 1.17.4.1). Catalysed by ribonucleoside-diphosphate reductase alpha chain: nrdA (lmo4a_2216); ribonucleoside-diphosphate reductase beta chain: nrdB (lmo4a_2215).
Step 2: dADP <=> dATP. ATP + dADP <=> ADP + dATP (R01137, EC 2.7.4.6). Catalysed by nucleoside-diphosphate kinase: ndk (lmo4a_1986).
Step 3: New starting compound: GDP => dGDP. dGDP + Thioredoxin disulfide + H2O <=> GDP + Thioredoxin (R02019, EC 1.17.4.1). Catalysed by ribonucleoside-diphosphate reductase alpha chain: nrdA; ribonucleoside-diphosphate reductase beta chain: nrdB.
Step 4: dGDP <=> dGTP. ATP + dGDP <=> ADP + dGTP (R01857, EC 2.7.4.6). Catalysed by nucleoside-diphosphate kinase: ndk.
Step 5: New starting compound: CDP => dCDP. dCDP + Thioredoxin disulfide + H2O <=> Thioredoxin + CDP (R02024, EC 1.17.4.1). Catalysed by ribonucleoside-diphosphate reductase alpha chain: nrdA; ribonucleoside-diphosphate reductase beta chain: nrdB.
Step 6: dCDP <=> dCTP. ATP + dCDP <=> ADP + dCTP (R02326, EC 2.7.4.6). Catalysed by nucleoside-diphosphate kinase: ndk.
Step 7: New starting compound: UDP <=> dUDP. dUDP + Thioredoxin disulfide + H2O <=> Thioredoxin + UDP (R02018, EC 1.17.4.1). Catalysed by ribonucleoside-diphosphate reductase alpha chain: nrdA; ribonucleoside-diphosphate reductase beta chain: nrdB.
Step 8: dUDP <=> dUTP. ATP + dUDP <=> ADP + dUTP (R02331, EC 2.7.4.6). Catalysed by nucleoside-diphosphate kinase: ndk.

Reaction sequence 2
Step 1: UDP <=> dUDP. Reaction R02018 (nrdA, nrdB), as in step 7 of reaction sequence 1.
Step 2: dUDP <=> dUTP. Reaction R02331 (ndk), as in step 8 of reaction sequence 1.
Step 3: dUTP => dUMP. dUTP + H2O <=> dUMP + Diphosphate (R02100, EC 3.6.1.23). Catalysed by dUTP diphosphatase: dut (lmo4a_1748).
Step 4: dUMP => dTMP. dUMP + 5,10-Methylenetetrahydrofolate <=> Dihydrofolate + dTMP (R02101, EC 2.1.1.45). Catalysed by thymidylate synthase: thyA (lmo4a_1932).
Step 5: dTMP => dTDP. ATP + dTMP <=> ADP + dTDP (R02094, EC 2.7.4.9). Catalysed by dTMP kinase: tmk (lmo4a_2756).
Step 6: dTDP <=> dTTP. ATP + dTDP <=> ADP + dTTP (R02093, EC 2.7.4.6). Catalysed by nucleoside-diphosphate kinase: ndk.

Reaction sequence 3
Step 1: IMP => Xanthosine 5'-phosphate. IMP + NAD+ + H2O <=> Xanthosine 5'-phosphate + NADH + H+ (R01130, EC 1.1.1.205). Catalysed by IMP dehydrogenase: lmo4a_0157, guaB (lmo4a_2824).
Step 2: Xanthosine 5'-phosphate => GMP. ATP + Xanthosine 5'-phosphate + Ammonia <=> AMP + Diphosphate + GMP (R01230, EC 6.3.5.2). Catalysed by GMP synthase (glutamine-hydrolysing): guaA (lmo4a_1098). Alternatively: ATP + Xanthosine 5'-phosphate + L-Glutamine + H2O <=> AMP + Diphosphate + GMP + L-Glutamate (R01231, EC 6.3.5.2). Catalysed by GMP synthase (glutamine-hydrolysing): guaA.
Step 3: GMP <=> GDP. ATP + GMP <=> ADP + GDP (R00332, EC 2.7.4.8). Catalysed by guanylate kinase: gmk (lmo4a_1884).
Step 4: GDP <=> GTP. ATP + GDP <=> ADP + GTP (R00330, EC 2.7.4.6). Catalysed by nucleoside-diphosphate kinase: ndk.

Reaction sequence 4
Step 1: UMP <=> UDP. ATP + UMP <=> ADP + UDP (R00158, EC 2.7.4.22). Catalysed by uridylate kinase: pyrH (lmo4a_1369).
Step 2: UDP <=> UTP. ATP + UDP <=> ADP + UTP (R00156, EC 2.7.4.6). Catalysed by nucleoside-diphosphate kinase: ndk.
Step 3: UTP => CTP. ATP + UTP + Ammonia <=> ADP + Orthophosphate + CTP (R00571, EC 6.3.4.2). Catalysed by CTP synthase: pyrG (lmo4a_2560). Alternatively: ATP + UTP + L-Glutamine + H2O <=> ADP + Orthophosphate + CTP + L-Glutamate (R00573, EC 6.3.4.2). Catalysed by CTP synthase: pyrG.
Step 4: CTP <=> CDP. ATP + CDP <=> ADP + CTP (R00570, EC 2.7.4.6). Catalysed by nucleoside-diphosphate kinase: ndk.

Reaction sequence 5
Step 1: IMP => N6-(1,2-Dicarboxyethyl)-AMP. GTP + IMP + L-Aspartate <=> GDP + Orthophosphate + N6-(1,2-Dicarboxyethyl)-AMP (R01135, EC 6.3.4.4). Catalysed by adenylosuccinate synthase: purA (lmo4a_0049).
Step 2: N6-(1,2-Dicarboxyethyl)-AMP => AMP. N6-(1,2-Dicarboxyethyl)-AMP <=> Fumarate + AMP (R01083, EC 4.3.2.2). Catalysed by adenylosuccinate lyase: purB (lmo4a_1828).
Step 3: AMP <=> ADP. ATP + AMP <=> 2 ADP (R00127, EC 2.7.4.3). Catalysed by adenylate kinase: adk (lmo4a_2675).
Step 4: ADP <=> ATP. ATP + NDP <=> ADP + Nucleoside triphosphate (R00331, EC 2.7.4.6). Catalysed by nucleoside-diphosphate kinase: ndk.

Reaction sequence 6 (genes listed for only part of it)
Step 1: GMP => Guanosine. GMP + H2O <=> Guanosine + Orthophosphate (R01227, EC 3.1.3.5). Catalysed by 5'-nucleotidase: lmo4a_0155.
Step 2: Guanosine <=> Guanine. Guanosine + Orthophosphate <=> Guanine + alpha-D-Ribose 1-phosphate (R02147, EC 2.4.2.1). Catalysed by purine-nucleoside phosphorylase: punA (lmo4a_2010); purine-nucleoside phosphorylase: deoD (lmo4a_1914).
Step 3: Guanine => Xanthine. Reaction R01676. No gene is listed for this step.
Step 4: Xanthine => Urate. Reaction R02103 or R02107. No gene is listed for this step.

Further reactions
IMP => Inosine. IMP + H2O <=> Inosine + Orthophosphate (R01126, EC 3.1.3.5). Catalysed by 5'-nucleotidase: lmo4a_0155.
AMP => Adenosine. AMP + H2O <=> Adenosine + Orthophosphate (R00183, EC 3.1.3.5). Catalysed by 5'-nucleotidase: lmo4a_0155.
Inosine <=> Hypoxanthine. Inosine + Orthophosphate <=> Hypoxanthine + alpha-D-Ribose 1-phosphate (R01863, EC 2.4.2.1). Catalysed by purine-nucleoside phosphorylase: punA; purine-nucleoside phosphorylase: deoD.
Adenine <=> AMP. AMP + Diphosphate <=> Adenine + 5-Phospho-alpha-D-ribose 1-diphosphate (R00190, EC 2.4.2.7). Catalysed by adenine phosphoribosyltransferase: apt (lmo4a_1580).
Adenine => Hypoxanthine. Adenine + H2O <=> Hypoxanthine + Ammonia (R01244, EC 3.5.4.2). Catalysed by adenine deaminase: adeC (lmo4a_1797).
Hypoxanthine => IMP. IMP + Diphosphate <=> Hypoxanthine + 5-Phospho-alpha-D-ribose 1-diphosphate (R01132, EC 2.4.2.8). Catalysed by bifunctional protein TilS/HprT: lmo4a_0235.
dGTP => Deoxyguanosine. dGTP + H2O <=> Deoxyguanosine + Triphosphate (R01856, EC 3.1.5.1). Catalysed by dGTPase: dgt (lmo4a_2721).
dGMP => Deoxyguanosine. dGMP + H2O <=> Deoxyguanosine + Orthophosphate (R01968, EC 3.1.3.5). Catalysed by 5'-nucleotidase: lmo4a_0155.
Deoxyguanosine <=> Guanine. Deoxyguanosine + Orthophosphate <=> Guanine + 2-Deoxy-D-ribose 1-phosphate (R01969, EC 2.4.2.1). Catalysed by purine-nucleoside phosphorylase: punA; purine-nucleoside phosphorylase: deoD.
Guanine => GMP. GMP + Diphosphate <=> Guanine + 5-Phospho-alpha-D-ribose 1-diphosphate (R01229, EC 2.4.2.22, 2.4.2.8). Catalysed by xanthine phosphoribosyltransferase: xpt (lmo4a_1942); bifunctional protein TilS/HprT: lmo4a_0235.
dGMP <=> dGDP. ATP + dGMP <=> ADP + dGDP (R02090, EC 2.7.4.8). Catalysed by guanylate kinase: gmk.
Uracil => UMP. UMP + Diphosphate <=> Uracil + 5-Phospho-alpha-D-ribose 1-diphosphate (R00966, EC 2.4.2.9). Catalysed by uracil phosphoribosyltransferase: upp (lmo4a_2540); pyrimidine operon attenuation protein / uracil phosphoribosyltransferase: pyrR (lmo4a_1897).
UMP => Uridine. UMP + H2O <=> Uridine + Orthophosphate (R00963, EC 3.1.3.5). Catalysed by 5'-nucleotidase: lmo4a_0155.
Uridine => UMP. ATP + Uridine <=> ADP + UMP (R00964, EC 2.7.1.48). Catalysed by uridine kinase: udk (lmo4a_1553).
Uridine => UMP. GTP + Uridine <=> GDP + UMP (R00968, EC 2.7.1.48). Catalysed by uridine kinase: udk.
Uridine <=> Uracil. Uridine + Orthophosphate <=> Uracil + alpha-D-Ribose 1-phosphate (R01876, EC 2.4.2.2). Catalysed by pyrimidine-nucleoside phosphorylase: pyn (lmo4a_2044).
CMP => Cytidine. CMP + H2O <=> Cytidine + Orthophosphate (R00511, EC 3.1.3.5). Catalysed by 5'-nucleotidase: lmo4a_0155.
Cytidine => CMP. ATP + Cytidine <=> ADP + CMP (R00513, EC 2.7.1.48). Catalysed by uridine kinase: udk.
CMP <=> CDP. ATP + CMP <=> ADP + CDP (R00512, EC 2.7.4.25). Catalysed by CMP/dCMP kinase: cmk (lmo4a_1996).
Cytidine => CMP. GTP + Cytidine <=> GDP + CMP (R00517, EC 2.7.1.48). Catalysed by uridine kinase: udk.
Cytidine => Uridine. Cytidine + H2O <=> Uridine + Ammonia (R01878, EC 3.5.4.5). Catalysed by cytidine deaminase: cdd (lmo4a_1519).
Cytidine <=> Cytosine. Cytidine + Orthophosphate <=> Cytosine + alpha-D-Ribose 1-phosphate (R02296, EC 2.4.2.2). Catalysed by pyrimidine-nucleoside phosphorylase: pyn.
dCMP => dUMP. dCMP + H2O <=> dUMP + Ammonia (R01663, EC 3.5.4.12). Catalysed by dCMP deaminase: comEB (lmo4a_1539).
dUMP => dUDP. ATP + dUMP <=> ADP + dUDP (R02098, EC 2.7.4.9). Catalysed by dTMP kinase: tmk.
dUMP => Deoxyuridine. dUMP + H2O <=> Deoxyuridine + Orthophosphate (R02102, EC 3.1.3.5). Catalysed by 5'-nucleotidase: lmo4a_0155.
Deoxyuridine => dUMP. ATP + Deoxyuridine <=> ADP + dUMP (R02099, EC 2.7.1.21). Catalysed by thymidine kinase: tdk (lmo4a_2546).
dCMP => Deoxycytidine. dCMP + H2O <=> Deoxycytidine + Orthophosphate (R01664, EC 3.1.3.5). Catalysed by 5'-nucleotidase: lmo4a_0155.
dCMP <=> dCDP. ATP + dCMP <=> ADP + dCDP (R01665, EC 2.7.4.25). Catalysed by CMP/dCMP kinase: cmk.
Deoxycytidine => Deoxyuridine. Deoxycytidine + H2O <=> Deoxyuridine + Ammonia (R02485, EC 3.5.4.5). Catalysed by cytidine deaminase: cdd.
dTMP => Thymidine. dTMP + H2O <=> Thymidine + Orthophosphate (R01569, EC 3.1.3.5). Catalysed by 5'-nucleotidase: lmo4a_0155.
Thymidine => dTMP. ATP + Thymidine <=> ADP + dTMP (R01567, EC 2.7.1.21). Catalysed by thymidine kinase: tdk.
Thymidine <=> Thymine. Thymidine + Orthophosphate <=> Thymine + 2-Deoxy-D-ribose 1-phosphate (R01570, EC 2.4.2.2). Catalysed by pyrimidine-nucleoside phosphorylase: pyn.
Adenosine <=> Adenine. Adenosine + Orthophosphate <=> Adenine + alpha-D-Ribose 1-phosphate (R01561, EC 2.4.2.1). Catalysed by purine-nucleoside phosphorylase: punA; purine-nucleoside phosphorylase: deoD.
Xanthine => Xanthosine 5'-phosphate. Xanthosine 5'-phosphate + Diphosphate <=> Xanthine + 5-Phospho-alpha-D-ribose 1-diphosphate (R02142, EC 2.4.2.22, 2.4.2.8). Catalysed by xanthine phosphoribosyltransferase: xpt; bifunctional protein TilS/HprT: lmo4a_0235.
Xanthosine 5'-phosphate => Xanthosine. Xanthosine 5'-phosphate + H2O <=> Xanthosine + Orthophosphate (R02719, EC 3.1.3.5). Catalysed by 5'-nucleotidase: lmo4a_0155.
Xanthosine <=> Xanthine. Xanthosine + Orthophosphate <=> Xanthine + alpha-D-Ribose 1-phosphate (R02297, EC 2.4.2.1). Catalysed by purine-nucleoside phosphorylase: punA; purine-nucleoside phosphorylase: deoD.
ATP => dATP. ATP + Formate <=> dATP + CO2 + H2O (R11634, EC 1.1.98.6). Catalysed by ribonucleoside-triphosphate reductase (formate): nrdD (lmo4a_0301).
GTP => dGTP. GTP + Formate <=> dGTP + CO2 + H2O (R11633, EC 1.1.98.6). Catalysed by ribonucleoside-triphosphate reductase (formate): nrdD.
UTP => dUTP. UTP + Formate <=> dUTP + CO2 + H2O (R11635, EC 1.1.98.6). Catalysed by ribonucleoside-triphosphate reductase (formate): nrdD.
CTP => dCTP. CTP + Formate <=> dCTP + CO2 + H2O (R11636, EC 1.1.98.6). Catalysed by ribonucleoside-triphosphate reductase (formate): nrdD.
XTP => Xanthosine 5'-phosphate. XTP + H2O <=> Xanthosine 5'-phosphate + Diphosphate (R02720, EC 3.6.1.66). Catalysed by XTP/dITP diphosphohydrolase: lmo4a_1219.
dIDP <=> dITP. ATP + dIDP <=> ADP + dITP (R03530, EC 2.7.4.6). Catalysed by nucleoside-diphosphate kinase: ndk.
dITP => 2'-Deoxyinosine 5'-phosphate. dITP + H2O <=> 2'-Deoxyinosine 5'-phosphate + Diphosphate (R03531, EC 3.6.1.66). Catalysed by XTP/dITP diphosphohydrolase: lmo4a_1219.
2'-Deoxyinosine 5'-phosphate => Deoxyinosine. 2'-Deoxyinosine 5'-phosphate + H2O <=> Deoxyinosine + Orthophosphate (R12958, EC 3.1.3.5). Catalysed by 5'-nucleotidase: lmo4a_0155.
Deoxyinosine <=> Hypoxanthine. Deoxyinosine + Orthophosphate <=> Hypoxanthine + 2-Deoxy-D-ribose 1-phosphate (R02748, EC 2.4.2.1). Catalysed by purine-nucleoside phosphorylase: punA; purine-nucleoside phosphorylase: deoD.
IDP <=> ITP. ATP + IDP <=> ADP + ITP (R00722, EC 2.7.4.6). Catalysed by nucleoside-diphosphate kinase: ndk.
dAMP <=> dADP. ATP + dAMP <=> ADP + dADP (R01547, EC 2.7.4.3). Catalysed by adenylate kinase: adk.
dAMP => Deoxyadenosine. dAMP + H2O <=> Deoxyadenosine + Orthophosphate (R02088, EC 3.1.3.5). Catalysed by 5'-nucleotidase: lmo4a_0155.
Deoxyadenosine <=> Adenine. Deoxyadenosine + Orthophosphate <=> Adenine + 2-Deoxy-D-ribose 1-phosphate (R02557, EC 2.4.2.1). Catalysed by purine-nucleoside phosphorylase: punA; purine-nucleoside phosphorylase: deoD.

The pathway described above: Nucleotide metabolism - Listeria monocytogenes L99 (serotype 4a)
KEGG pathway lml01232
Class: Pathway map

Modules complete in this genome
Adenine ribonucleotide biosynthesis, IMP => ADP,ATP (M00049)
Guanine ribonucleotide biosynthesis, IMP => GDP,GTP (M00050)
Pyrimidine ribonucleotide biosynthesis, UMP => UDP/UTP,CDP/CTP (M00052)
Deoxyribonucleotide biosynthesis, ADP/GDP/CDP/UDP => dATP/dGTP/dCTP/dUTP (M00053)
Pyrimidine deoxyribonucleotide biosynthesis, UDP => dTTP (M00938)
